KBase model GCF_001655245.1: Starch and sucrose metabolism
Organism: Mycolicibacterium vaccae 95051
13 reactions and 12 genes.
The model file names no subsystems; reactions are grouped by the subsystem or pathway that their identifiers have in BiGG, VMH, KEGG or MetaCyc, so a group may be only a fragment of its pathway.

reaction | equation | compartment | EC | gene rule | PMID
maltose glucohydrolase | H2O + Maltose → 2 D-Glucose | cytosol | 3.2.1.20 | MYVA_RS11870 | -
Amylomaltase (maltotetraose) | Maltose + Maltotetraose ⇌ D-Glucose + Maltopentaose | cytosol | 2.4.1.25, 2.4.1.8, 3.2.1.20 | MYVA_RS14165 and MYVA_RS28170 | -
alpha,alpha-Trehalose:orthophosphate beta-D-glucosyltransferase | Phosphate + TRHL ⇌ D-Glucose + beta-D-Glucose 1-phosphate | cytosol | 2.4.1.64 | MYVA_RS27610 | -
Maltose:phosphate 1-beta-D-glucosyltransferase | Phosphate + Maltose ⇌ D-Glucose + beta-D-Glucose 1-phosphate | cytosol | 2.4.1.8 | MYVA_RS27610 | -
Amylomaltase (maltopentaose) | Maltose + Maltopentaose ⇌ D-Glucose + Maltohexaose | cytosol | 2.4.1.25, 2.4.1.8, 3.2.1.20 | MYVA_RS14165 and MYVA_RS28170 | -
Amylomaltase (maltotriose) | Maltose + Amylotriose ⇌ D-Glucose + Maltotetraose | cytosol | 2.4.1.25, 2.4.1.8, 3.2.1.20 | MYVA_RS14165 and MYVA_RS28170 | -
beta-D-Glucose 1-phosphate 1,6-phosphomutase | beta-D-Glucose 1-phosphate ⇌ beta-D-Glucose 6-phosphate | cytosol | 5.4.2.6 | MYVA_RS27615 | -
Maltose alpha-D-glucosylmutase | Maltose ⇌ TRHL | cytosol | 5.4.99.16 | MYVA_RS24665 and MYVA_RS12645 | -
ATP:alpha-D-glucose-1-phosphate adenylyltransferase | ATP + Glucose-1-phosphate ⇌ PPi + ADPglucose | cytosol | 2.7.7.27 | MYVA_RS20845 | -
cellobiose glucohydrolase | H2O + CELB → 2 beta-D-Glucose | cytosol | 3.2.1.21 | MYVA_RS23570 and MYVA_RS28385 | -
Trehalose-6-phosphate phosphohydrolase | H2O + Trehalose 6-phosphate → Phosphate + TRHL | cytosol | 3.1.3.12 | MYVA_RS25460 | -
CTP:alpha-D-glucose-1-phosphate cytidylyltransferase | CTP + Glucose-1-phosphate ⇌ PPi + CDP-glucose | cytosol | 2.7.7.33 | MYVA_RS03275 | -
cellobiose glucohydrolase | H2O + CELB → 2 D-Glucose | cytosol | 3.2.1.21, 3.2.1.74 | MYVA_RS23570 and MYVA_RS28385 | -